CoA synthesis in Helicobacter pylori Hp P 3
Subsystem of AGORA2 Helicobacter pylori Hp P 3, a genome-scale metabolic model of Helicobacter pylori Hp P 3, version 2.01. It holds 11 reactions and 10 genes.
Reactions are grouped by the subsystem they have in other AGORA2 strains.

1. acyl-carrier protein synthase (ACPS1), EC 2.7.8.7
   apoprotein + CoA => acyl carrier protein + H+ + adenosine 3,5-bismonophosphate(4-)  (cytoplasm)
   Genes: AYS23_RS04770
   MetaNetX MNXR81542

2. 3-methyl-2-oxobutanoate hydroxymethyltransferase (MOHMT), EC 2.1.2.11
   3-methyl-2-oxobutanoate + H2O + 5,10-Methylenetetrahydrofolate => 2-Dehydropantoate + 5,6,7,8-Tetrahydrofolate  (cytoplasm)
   Genes: 992074.3.489.peg
   MetaNetX MNXR3626

3. 2 dehydropantoate 2 reductase (DPRr), EC 1.1.1.169
   2-Dehydropantoate + H+ + NADPH <=> NADP+ + (R)-Pantoate  (cytoplasm)
   Genes: AYS23_RS02085 or WP_001207549.1
   MetaNetX MNXR1788

4. pantothenate synthase (PANTS), EC 6.3.2.1
   beta-alanine + ATP + (R)-Pantoate => AMP + H+ + (R)-Pantothenate + Diphosphate  (cytoplasm)
   Genes: 992074.3.92.peg
   MetaNetX MNXR4088

5. Pantothenate Kinase (PNTK), EC 2.7.1.33
   ATP + (R)-Pantothenate => D-4-Phosphopantothenate + ADP + H+  (cytoplasm)
   Genes: 992074.3.1040_9.peg
   Rhea 16376; KEGG R03018; MetaNetX MNXR103050

6. Phosphopantothenate-Cysteine Ligase (PPNCL3), EC 6.3.2.-, 6.3.2.5
   D-4-Phosphopantothenate + ATP + L-cysteine => N-((R)-4-Phosphopantothenoyl)-L-cysteine + AMP + H+ + Diphosphate  (cytoplasm)
   Genes: AYS23_RS04940
   Rhea 25159; KEGG R04230; MetaNetX MNXR103120

7. Phosphopantothenoylcysteine Decarboxylase (PPCDC), EC 4.1.1.36
   N-((R)-4-Phosphopantothenoyl)-L-cysteine + H+ => CO2 + Pantetheine 4-phosphate  (cytoplasm)
   Genes: 992074.3.1019.peg
   Rhea 16796; KEGG R03269; MetaNetX MNXR103098

8. Phosphopantetheine Adenylyltransferase (Ec 2.7.7.3) (PTPAT)
   ATP + H+ + Pantetheine 4-phosphate => Dephospho-CoA + Diphosphate  (cytoplasm)
   Genes: 992074.3.1561_15.peg
   MetaNetX MNXR4514

9. Dephospho Coenzyme A Kinase (DPCOAK), EC 2.7.1.24
   ATP + Dephospho-CoA => ADP + CoA + H+  (cytoplasm)
   Genes: 992074.3.1009_12.peg
   Rhea 18248; KEGG R00130; MetaNetX MNXR97762

10. ATP:Pantothenate 4-Phosphotransferase (r0578), EC 2.7.1.33
   ATP + pantetheine <=> ADP + H+ + Pantetheine 4-phosphate  (cytoplasm)
   Genes: 992074.3.1040_9.peg
   MetaNetX MNXR5843

11. (R)-4-Phosphopantothenate:L-Cysteine Ligase Ec:6.3.2.5 (r0671)
   D-4-Phosphopantothenate + CTP + L-cysteine => N-((R)-4-Phosphopantothenoyl)-L-cysteine + CMP + H+ + Diphosphate  (cytoplasm)
   Genes: 992074.3.1019.peg
   MetaNetX MNXR4400